Methionine Biosynthesis in Photobacterium profundum SS9
Subsystem of Photobacterium profundum SS9 SEED model (ModelSEED/ProjectNotebooks), a genome-scale metabolic model of Photobacterium profundum SS9. It holds 20 reactions and 15 genes.

1. O-Acetyl-L-homoserine acetate-lyase (adding methanethiol), EC 2.5.1.49
   H2S2O3 + O-Acetyl-L-homoserine + trdrd <=> Acetate + Sulfite + Homocysteine + trdox  (cytosol)
   Genes: peg.1519

2. O-Acetyl-L-homoserine succinate-lyase (adding cysteine), EC 2.5.1.49
   L-Cysteine + O-Acetyl-L-homoserine <=> Acetate + H+ + Cystathionine  (cytosol)
   Genes: peg.2484

3. cysteine synthase (Thiosulfate), EC 4.2.99.8
   H2S2O3 + O-Acetyl-L-serine + trdrd <=> Acetate + Sulfite + L-Cysteine + trdox  (cytosol)
   Genes: peg.3096

4. O-Succinyl-L-homoserine succinate-lyase (adding cysteine), EC 2.5.1.48
   Succinate + H+ + Cystathionine <=> L-Cysteine + O-Succinyl-L-homoserine  (cytosol)
   Genes: peg.2484

5. O-Succinyl-L-homoserine succinate-lyase (adding cysteine), EC 2.5.1.48
   H2O + O-Succinyl-L-homoserine => NH3 + Succinate + H+ + 2-Oxobutyrate  (cytosol)
   Genes: peg.2484

6. O-Succinyl-L-homoserine succinate-lyase (adding cysteine), EC 2.5.1.48
   H2S + O-Succinyl-L-homoserine <=> Succinate + H+ + Homocysteine  (cytosol)
   Genes: peg.1519

7. 5-Methyltetrahydropteroyltri-L-glutamate:L-homocysteine, EC 2.1.1.14
   Homocysteine + 5-Methyltetrahydropteroyltri-L-glutamate <=> L-Methionine + Tetrahydropteroyltri-L-glutamate  (cytosol)
   Genes: peg.3632

8. ATP:L-methione S-adenosyltransferase, EC 2.5.1.6
   H2O + ATP + L-Methionine => Phosphate + PPi + S-Adenosyl-L-methionine  (cytosol)
   Genes: peg.5358

9. 5-Methyltetrahydrofolate:L-homocysteine S-methyltransferase, EC 2.1.1.13
   Homocysteine + 5-Methyltetrahydrofolate <=> L-Methionine + Tetrahydrofolate  (cytosol)
   Genes: peg.5507

10. S-(5-deoxy-D-ribos-5-yl)-L-homocysteine homocysteine-lyase, EC 4.4.1.21
   S-Ribosylhomocysteine <=> Homocysteine + 4-5-dihydroxy-2-3-pentanedione  (cytosol)
   Genes: peg.5280

11. Cystathionine L-homocysteine-lyase (deaminating), EC 4.4.1.8
   H2O + Cystathionine => NH3 + Pyruvate + Homocysteine  (cytosol)
   Genes: peg.488

12. 5-methyltetrahydrofolate:NAD+ oxidoreductase, EC 1.5.1.20
   NAD + 5-Methyltetrahydrofolate <=> NADH + H+ + 5-10-Methylenetetrahydrofolate  (cytosol)
   Genes: peg.2486

13. 5-methyltetrahydrofolate:NADP+ oxidoreductase, EC 1.5.1.20
   NADP + 5-Methyltetrahydrofolate <=> NADPH + H+ + 5-10-Methylenetetrahydrofolate  (cytosol)
   Genes: peg.2486

14. L-Homoserine:NADP+ oxidoreductase, EC 1.1.1.3
   NADP + L-Homoserine <=> NADPH + H+ + L-Aspartate4-semialdehyde  (cytosol)
   Genes: (peg.2485) or (peg.2778)

15. O-Acetyl-L-homoserine acetate-lyase (adding methanethiol), EC 2.5.1.49
   H2S + O-Acetyl-L-homoserine => Acetate + H+ + Homocysteine  (cytosol)
   Genes: peg.1519

16. serine O-acetyltransferase, EC 2.3.1.30
   Acetyl-CoA + L-Serine => CoA + O-Acetyl-L-serine  (cytosol)
   Genes: peg.2451

17. O3-Acetyl-L-serine acetate-lyase (adding hydrogen sulfide), EC 2.5.1.47
   H2S + O-Acetyl-L-serine => Acetate + H+ + L-Cysteine  (cytosol)
   Genes: peg.3096

18. ATP:L-homoserine O-phosphotransferase, EC 2.7.1.39
   ATP + L-Homoserine <=> ADP + O-Phospho-L-homoserine  (cytosol)
   Genes: peg.2779

19. S-Adenosyl-L-homocysteine homocysteinylribohydrolase, EC 3.2.2.9
   H2O + S-Adenosyl-homocysteine <=> Adenine + S-Ribosylhomocysteine  (cytosol)
   Genes: peg.2763

20. Succinyl-CoA:L-homoserine O-succinyltransferase, EC 2.3.1.46
   Succinyl-CoA + L-Homoserine => CoA + O-Succinyl-L-homoserine  (cytosol)
   Genes: peg.2594

Genes: peg.1519, peg.2486, peg.3632, peg.2485, peg.2778, peg.2484, peg.2451, peg.3096, peg.2779, peg.488, peg.2763, peg.5280, peg.5358, peg.5507, peg.2594